Path2Models BMID000000142567: Pentose and glucuronate interconversions
Organism: Candidatus Liberibacter asiaticus str. gxpsy
2 reactions and 2 genes.
The model assigns no subsystems; reactions are grouped by the KEGG pathway of their KEGG reaction, so a group may be only a fragment of its pathway. Arrows are two-way because the pipeline did not curate directions.

reaction | equation | compartment | EC | gene rule | PMID
MNXR4653_i: D-Ribulose-5-phosphate 3-epimerase | D-xylulose 5-phosphate(2-) <-> D-ribulose 5-phosphate(2-) | intracellular | 5.1.3.1 | WSI_04205 | -
MNXR37123_i: UTP:alpha-D-glucose-1-phosphate uridylyltransferase | H(+) + diphosphate(3-) + UDP-D-glucose(2-) <-> H(+) + UTP (3-) + alpha-D-glucose 1-phosphate(2-) | intracellular | 2.7.7.9 | WSI_01160 | -